KBase model GCF_000785105.2: Butanoate metabolism
Organism: Lentilactobacillus curieae
3 reactions and 3 genes.
The model file names no subsystems; reactions are grouped by the subsystem or pathway that their identifiers have in BiGG, VMH, KEGG or MetaCyc, so a group may be only a fragment of its pathway.

- NAD + BDOH <=> NADH + H+ + ACTN in the cytosol. (R,R)-Butane-2,3-diol:NAD+ oxidoreductase (EC 1.1.1.4), encoded by PL11_RS01310 and PL11_RS01595. KEGG R02946.
- NAD + ACTN <=> NADH + H+ + DTYL in the cytosol. Acetoin:NAD+ oxidoreductase (EC 1.1.1.-, 1.1.1.304, 1.1.1.5), encoded by PL11_RS01310 and PL11_RS01595. KEGG R09078.
- NADH + H+ + Butanal <=> NAD + n-Butanol in the cytosol. rxn02527 (EC 1.1.1.-), encoded by PL11_RS01300. KEGG R03544.